1263758.3 (emmamglass/PATHGENN): Fatty acid elongation
Organism: Mycoplasmoides pneumoniae 51494
7 reactions and 1 gene.
The model file names no subsystems; reactions are grouped by the subsystem or pathway that their identifiers have in BiGG, VMH, KEGG or MetaCyc, so a group may be only a fragment of its pathway.
Identifiers like dex:HWD60_13890 are KEGG genes, often of other species, which seem to stand in for this genome's matching genes.

reaction | equation | compartment | EC | gene rule | PMID
Enoyl-Coa Hydratase (C8:0) | (S)-Hydroxyoctanoyl-CoA ⇌ (2E)-Octenoyl-CoA + H2O | cytosol | 4.2.1.17, 4.2.1.74 | dex:HWD60_13890 | -
Enoyl-Coa Hydratase (C6:0) | (S)-Hydroxyhexanoyl-CoA ⇌ (2E)-Hexenoyl-CoA + H2O | cytosol | 4.2.1.-, 4.2.1.17, 4.2.1.74 | dex:HWD60_13890 | -
Enoyl-Coa Hydratase (C14:0) | (S)-3-Hydroxytetradecanoyl-CoA ⇌ (2E)-Tetradecenoyl-CoA + H2O | cytosol | 4.2.1.17, 4.2.1.74 | dex:HWD60_13890 | -
Enoyl-Coa Hydratase (C12:0) | (S)-3-Hydroxydodecanoyl-CoA ⇌ (2E)-Dodecenoyl-CoA + H2O | cytosol | 4.2.1.17, 4.2.1.74 | dex:HWD60_13890 | -
Enoyl-Coa Hydratase (C10:0) | (S)-Hydroxydecanoyl-CoA ⇌ (2E)-Decenoyl-CoA + H2O | cytosol | 4.2.1.17, 4.2.1.74 | dex:HWD60_13890 | -
(3S)-3-Hydroxyacyl-CoA hydro-lyase | (S)-3-Hydroxyacyl-CoA ⇌ trans-2-Enoyl-CoA + H2O | cytosol | 4.2.1.-, 4.2.1.134, 4.2.1.17 | dex:HWD60_13890 | -
Enoyl-Coa Hydratase (C16:0) | (S)-3-Hydroxyhexadecanoyl-CoA ⇌ (2E)-Hexadecenoyl-CoA + H2O | cytosol | 4.2.1.17, 4.2.1.74 | dex:HWD60_13890 | -